One subsystem of Francisella tularensis subsp. novicida U112 (ModelSEED/ProjectNotebooks), a genome-scale metabolic model of Francisella tularensis subsp. novicida U112: 11 reactions and 15 genes.
The model file names no subsystems; reactions are grouped by the subsystem or pathway that their identifiers have in BiGG, VMH, KEGG or MetaCyc, so a group may be only a fragment of its pathway.

- 2 H2O + NAD + 1-Pyrroline-5-carboxylate <=> H+ + NADH + L-Glutamate in the cytosol. L-1-Pyrroline-5-carboxylate:NAD+ oxidoreductase (EC 1.5.1.12), encoded by peg_1119.
- D-fructose-6-phosphate + L-Glutamine <=> L-Glutamate + D-Glucosamine phosphate in the cytosol. L-Glutamine:D-fructose-6-phosphate aminotransferase (hexose (EC 2.6.1.16), encoded by peg_479.
- H+ + L-Glutamate => GABA + CO2 in the cytosol. L-Glutamate 1-carboxy-lyase (EC 4.1.1.15), encoded by peg_1670.
- H2O + NADP + L-Glutamate <=> 2-Oxoglutarate + H+ + NADPH + NH3 in the cytosol. L-Glutamate:NADP+ oxidoreductase (deaminating) (EC 1.4.1.3, 1.4.1.4), encoded by peg_1502.
- 2-Oxoglutarate + L-Aspartate <=> Oxaloacetate + L-Glutamate in the cytosol. L-Aspartate:2-oxoglutarate aminotransferase (EC 2.6.1.1), encoded by peg_1132 or peg_410 or peg_1689.
- NH3 + ATP + L-Glutamate => H+ + Phosphate + ADP + L-Glutamine in the cytosol. L-Glutamate:ammonia ligase (ADP-forming) (EC 6.3.1.2), encoded by peg_170.
- H2O + L-Glutamine => NH3 + L-Glutamate in the cytosol. L-Glutamine amidohydrolase (EC 3.5.1.2, 3.5.1.38, 6.3.5.4), encoded by peg_169.
- H2O + ATP + L-Aspartate + L-Glutamine => AMP + L-Asparagine + PPi + L-Glutamate in the cytosol. L-aspartate:L-glutamine amido-ligase (AMP-forming) (EC 6.3.5.4), encoded by peg_1394 or peg_927.
- H2O + L-Asparagine => NH3 + L-Aspartate in the cytosol. L-Asparagine amidohydrolase (EC 3.5.1.1, 3.5.1.38), encoded by peg_1077 or peg_547.
- H2O + O2 + L-Aspartate => H2O2 + Oxaloacetate + NH3 in the cytosol. L-Aspartic acid:oxygen oxidoreductase (deaminating) (EC 1.4.3.16, 1.4.3.2), encoded by peg_686.
- H2O + 4-Oxobutanoate + NADP <=> 2 H+ + NADPH + Succinate in the cytosol. Succinate-semialdehyde:NADP+ oxidoreductase (EC 1.2.1.16, 1.2.1.79), encoded by peg_126.

Subsystem: Alanine, aspartate and glutamate metabolism